Urea cycle in Streptococcus mutans OMZ175
Subsystem of AGORA2 Streptococcus mutans OMZ175, a genome-scale metabolic model of Streptococcus mutans OMZ175, version 2.01. It holds 8 reactions and 7 genes.

- Acetyl-CoA + L-glutamate -> N-acetyl-L-glutamate(2-) + CoA + H+ in the cytosol. N-acetylglutamate synthase (EC 2.3.1.1), encoded by 857099.3.1005_19_1.peg or 857099.3.1005_19_1.peg.
- N(2)-acetyl-L-ornithine + H2O <-> Acetate + Ornithine in the cytosol. Acetylornithine deacetylase, reversible (EC 3.5.1.14, 3.5.1.16), encoded by 857099.3.1003_8.peg.
- L-arginine + Glycine <-> guanidinoacetic acid + Ornithine in the cytosol. Glycine Amidinotransferase, Cytosolic (EC 2.1.4.1), encoded by SMU109_RS07655.
- Carbamoyl phosphate + Ornithine <-> L-citrulline + H+ + phosphate in the cytosol. ornithine carbamoyltransferase (EC 2.1.3.3), encoded by 857099.3.1736_21.peg.
- H+ + Ornithine -> CO2 + Putrescine in the cytosol. Ornithine Decarboxylase (EC 4.1.1.17), encoded by SMU109_RS07085 or WP_002262554.1.
- S-Adenosylmethioninamine + Putrescine -> 5-Methylthioadenosine + H+ + Spermidine in the cytosol. Spermidine Synthase (EC 2.5.1.16), no gene assigned.
- 2-acetamido-5-oxopentanoate + NADP+ + phosphate <-> N-acetyl-L-gamma-glutamyl phosphate(3-) + H+ + NADPH in the cytosol. N-acetyl-g-glutamyl-phosphate reductase (EC 1.2.1.38), encoded by 857099.3.1004_5.peg.
- L-Glutamate 5-semialdehyde -> 1-Pyrroline-5-carboxylate + H2O + H+ in the cytosol. L-Glutamate 5-Semialdehyde Dehydratase (Spontaneous), no gene assigned.